One subsystem of filtered-Reactions.tbl (DriesClose/Validation-PaRMMoSaHN), a genome-scale metabolic model of an organism or community that the file does not name: 5 reactions and 4 genes.

1. dTTP:alpha-D-glucose-1-phosphate thymidylyltransferase, EC 2.7.7.24
   Glucose-1-phosphate + TTP ⇌ PPi + dTDPglucose  (cytosol)
   Genes: OCPOBL_05420

2. dTDPglucose 4,6-hydro-lyase, EC 4.2.1.46
   dTDPglucose → H2O + dTDP-4-oxo-6-deoxy-D-glucose  (cytosol)
   Genes: OCPOBL_05405

3. dTDP-4-acetamido-4,6-dideoxy-D-glucose:2-oxoglutarate aminotransferase, EC 2.6.1.33
   H+ + 2-Oxoglutarate + CoA + dTDP-4-acetamido-4,6-dideoxy-D-glucose ⇌ L-Glutamate + Acetyl-CoA + dTDP-4-oxo-6-deoxy-D-glucose  (cytosol)
   Genes: OCPOBL_00940

4. dTDP-4-amino-4,6-dideoxy-D-glucose:2-oxoglutarate aminotransferase, EC 2.6.1.33
   2-Oxoglutarate + dTDP-4-amino-4,6-dideoxy-D-glucose ⇌ L-Glutamate + dTDP-4-oxo-6-deoxy-D-glucose  (cytosol)
   Genes: OCPOBL_00940

5. dTDP-4-amino-4,6-dideoxy-D-galactose:2-oxoglutarate aminotransferase, EC 2.6.1.59
   2-Oxoglutarate + dTDP-4-amino-4,6-dideoxy-D-galactose ⇌ L-Glutamate + dTDP-4-oxo-6-deoxy-D-glucose  (cytosol)
   Genes: OCPOBL_00940 or OCPOBL_01780

Subsystem: dTDP-N-acetylviosamine biosynthesis